MycoTube_base (Unsaif/metabolic_modelling_advancements), a genome-scale metabolic model of an organism or community that the file does not name: subsystems with one or two reactions
The model file names no subsystems; reactions are grouped by the subsystem or pathway that their identifiers have in BiGG, VMH, KEGG or MetaCyc, so a group may be only a fragment of its pathway.

Benzoate degradation
- CoA + 3-Oxoadipyl-CoA -> Acetyl-CoA + Succinyl-CoA in the cytosol. 3-oxoadipyl-CoA thiolase (EC 2.3.1.174), encoded by NP_215590.1 or NP_218063.1 or NP_218073.1.

Urea cycle and metabolism of amino groups
- 4-Aminobutanal + H2O + NADP+ -> 4-Aminobutanoate + 2 H+ + NADPH in the cytosol. 4-Aminobutyraldehyde:NAD+ oxidoreductase (EC 1.2.1.3), encoded by NP_214972.1.

Tyrosine metabolism
- H2O + NAD+ + 2-Hydroxy-5-carboxymethylmuconate-Semialdehyde -> 2 H+ + NADH + 5-Carboxymethyl-2-hydroxymuconate in the cytosol. 4 carboxy 2 hydroxymuconate 6 semialdehyde dehydrogenase (EC 1.2.1.60), no gene assigned.
- 2-Hydroxyhepta-2-4-dienedioate <-> 2-Oxohept-3-ene-1,7-dioate in the cytosol. 2-hydroxyhepta-2,4-diene-1,7-dioate isomerase, encoded by NP_217509.3.

Aminosugars metabolism
- N-Acetyl-D-glucosamine 6-phosphate <-> N-Acetyl-D-glucosamine 1-phosphate in the cytosol. Phosphoacetylglucosamine mutase (EC 5.4.2.3), encoded by NP_217958.1.

Propanoate metabolism
- ATP + CoA + Propionate (n-C3:0) -> AMP + Propanoyl-CoA + Diphosphate in the cytosol. Acetyl-CoA synthase (propionate) (EC 6.2.1.17), encoded by NP_218184.1.
- ATP + Bicarbonate + Propanoyl-CoA -> ADP + H+ + (S)-Methylmalonyl-CoA + Phosphate in the cytosol. Propionyl-CoA carboxylase (EC 6.4.1.3), encoded by (NP_215488.1 and NP_215489.1) or (NP_215488.1 and NP_217018.1) or (NP_215489.1 and NP_217802.1) or (NP_216763.1 and NP_217017.1) or (NP_217737.1 and NP_218316.2).

Nucleotide Metabolism
- AMP + Inorganic triphosphate <-> ADP + Diphosphate in the cytosol. Adenylate kinase (Inorganic triphosphate) (EC 2.7.4.3), encoded by NP_215247.1.
- ATP + Ammonium + UTP -> ADP + CTP + 2 H+ + Phosphate in the cytosol. CTP synthase  NH3 (EC 6.3.4.2), encoded by NP_216215.1.

Purine synthesis
- Adenosine + GTP -> AMP + GDP + H+ in the cytosol. Adenosine kinase, encoded by NP_216718.1.
- Adenosine + DGTP -> AMP + DGDP + H+ in the cytosol. Adenosine kinase, encoded by NP_216718.1.

Transport of unknown mechanism
- Acetamide [extracellular space] <-> Acetamide [cytosol]. Acetamide transport, extracellular, no gene assigned.

Thiamine metabolism
- 5-amino-1-(5-phospho-D-ribosyl)imidazole + 2 H+ -> 4-Amino-5-hydroxymethyl-2-methylpyrimidine + Glycolaldehyde + Phosphate in the cytosol. 4 amino 5 hydroxymethyl 2 methylpyrimidine synthetase, encoded by NP_214937.1.

IMP Biosynthesis
- 5-amino-1-(5-phospho-D-ribosyl)imidazole + CO2 <-> 5-amino-1-(5-phospho-D-ribosyl)imidazole-4-carboxylate + H+ in the cytosol. Phosphoribosylaminoimidazole carboxylase (EC 4.1.1.21), encoded by (NP_217774.1 and NP_217793.1) or (NP_217792.1 and NP_217793.1).

Amino Acid Metabolism
- L-Alanine + H2O + NAD+ -> H+ + NADH + Ammonium + Pyruvate in the cytosol. L-alanine dehydrogenase (EC 1.4.1.1), encoded by NP_217296.1.
- N2-Acetyl-L-ornithine + L-Glutamate <-> N-Acetyl-L-glutamate + Ornithine in the cytosol. Ornithine transacetylase (EC 2.3.1.35), encoded by NP_216169.1 or YP_177955.1.

Glycerolipid metabolism
- D-Glyceraldehyde + H+ + NADPH -> Glycerol + NADP+ in the cytosol. Alcohol dehydrogenase  glycerol  NADP (EC 1.1.1.72), encoded by NP_216814.1.
- D-Glyceraldehyde + H2O + NAD+ -> (R)-Glycerate + 2 H+ + NADH in the cytosol. D-Glyceraldehyde dehydrogenase (EC 1.2.1.3), encoded by NP_214737.1 or NP_214972.1.

Carbohydrates and related molecules
- H2O + NAD+ + Propanal -> 2 H+ + NADH + Propionate (n-C3:0) in the cytosol. Aldehyde dehydrogenase  propanal  NAD, encoded by NP_214737.1.

Methylglyoxal Metabolism
- Dihydroxyacetone phosphate -> Methylglyoxal + Phosphate in the cytosol. Methylglyoxal synthase (EC 4.2.3.3), encoded by NP_216768.1 (can also be spontaneous).
- H+ + Methylglyoxal + NADPH -> Acetol + NADP+ in the cytosol. Aldose reductase (methylglyoxal) (EC 1.1.1.-), encoded by NP_216814.1 or NP_217487.1 or YP_177681.1.

Ubiquinone Biosynthesis
- 2-Demethylmenaquinone 8 + S-Adenosyl-L-methionine + H+ -> S-Adenosyl-L-homocysteine + Menaquinol 8 in the cytosol. S-adenosylmethione:2-demthylmenaquinone methyltransferase (menaquinone 8), encoded by YP_177738.1.

Starch metabolism
- 199 H2O + Amylose (n=300 repeat units, alpha-1,4-glc) -> 100 D-Glucose + 100 Maltose in the extracellular space. Amylose hydrolysis by alpha-1,4-amylase, encoded by NP_215843.2.

beta-Alanine metabolism
- Beta-Alanine + Pyruvate <-> L-Alanine + Malonate semialdehyde in the cytosol. B alanine pyruvate aminotransferase (EC 2.6.1.18), no gene assigned.

Alternate Carbon and Nitrogen source, Amines and Polyamines Metabolism
- Betaine aldehyde + H2O + NADP+ -> Glycine betaine + 2 H+ + NADPH in the cytosol. Betaine-aldehyde dehydrogenase (EC 1.2.1.8), no gene assigned.

Starch and sucrose metabolism
- H2O + Cellobiose -> 2 D-Glucose in the cytosol. Beta-glucosidase (EC 3.2.1.74), encoded by NP_214700.1.
- H2O + Maltose -> 2 D-Glucose in the cytosol. Alpha glucosidase (EC 3.2.1.20), encoded by NP_216987.1.

Cellulose Metabolism
- 2 H2O + Cellulose (n=6 repeating units) -> 3 Cellobiose in the cytosol. Celluase, no gene assigned.

Pyrimidine metabolism
- CTP + H+ + H2O -> Ammonium + UTP in the cytosol. DCTP deaminase (EC 3.5.4.13), encoded by NP_214835.1.

Purine metabolism
- ATP + Deoxyguanosine -> ADP + DGMP + H+ in the cytosol. Deoxyguanosine kinase (EC 2.7.1.113, 2.7.1.145, 2.7.1.74), no gene assigned.
- ATP + IDP -> ADP + ITP in the cytosol. Nucleoside diphosphate kinase  ATPIDP (EC 2.7.4.6), encoded by NP_216961.1.

Folate biosynthesis
- Dihydroneopterin -> Glycolaldehyde + 2 Amino 4 hydroxy 6 hydroxymethyl 7 8 dihydropteridine in the cytosol. Dihydroneopterin aldolase, no gene assigned.

UTP/CTP de novo Synthesis
- (S)-Dihydroorotate + Menaquinone 6 <-> Orotate + Menaquinol 6 in the cytosol. DHORD3 (EC 1.3.3.1), encoded by NP_216655.1.

Methane metabolism
- Formate + NAD+ -> CO2 + NADH in the cytosol. Formate dehydrogenase (EC 1.2.1.2), encoded by NP_217415.1 and NP_217416.1.

Respiratory chain
- NADP+ + Reduced ferredoxin <-> H+ + NADPH + Oxidized ferredoxin in the cytosol. FRDO (EC 1.18.1.2), encoded by NP_216970.1 and NP_216971.1.

Glycine, serine and threonine metabolism
- Glycine + H+ + Lipoylprotein -> CO2 + S Aminomethyldihydrolipoylprotein in the cytosol. Glycine-cleavage complex (EC 1.4.4.2), encoded by NP_216348.1.

One carbon pool by folate
- 5,6,7,8-Tetrahydrofolate + S Aminomethyldihydrolipoylprotein -> 5,10-Methylenetetrahydrofolate + Ammonium + Dihydrolipolprotein in the cytosol. Glycine cleavage complex (EC 2.1.2.10), encoded by NP_216727.1.

Glucan Metabolism
- 3 H2O + Beta-1,3/1,4-glucan (Barley, n=4, Glc beta1->3,4 Glc) -> 4 D-Glucose in the cytosol. Glucan hydrolysis by beta-1,4- and beta-1,3 glucosidase, encoded by NP_214700.1.
- 5 H2O + Beta-1,3/1,4-glucan (Barley, n=6, Glc beta1->3,4 Glc) -> 6 D-Glucose in the cytosol. Glucan hydrolysis by beta-1,4- and beta-1,3 glucosidase, encoded by NP_214700.1.

Glyoxylate and dicarboxylate metabolism
- Glycolate + O2 -> Glyoxylate + Hydrogen peroxide in the cytosol. Glycolate oxidase (EC 1.1.3.15), encoded by NP_215773.1 or NP_216767.1.
- Glyoxylate + H2O + NAD+ -> 2 H+ + NADH + Oxalate in the cytosol. Glyoxylate oxidase, encoded by NP_214737.1 or NP_214972.1.

Glyoxylate Metabolism
- ATP + (R)-Glycerate -> 3-Phospho-D-glycerate + ADP + H+ in the cytosol. Glycerate kinase (EC 2.7.1.31), encoded by NP_216721.2.

Glycogen Metabolism
- 1124 H2O + Glycogen (n=1500 repeat units) (glc alpha 1,4/6 glc) -> 750 D-Glucose + 375 Maltose in the extracellular space. Glycogen hydrolysis by samylases, encoded by NP_215843.2.

Putative Transporters
- 3-hydroxycinnamic acid [extracellular space] + H+ [extracellular space] <-> 3-hydroxycinnamic acid [cytosol] + H+ [cytosol]. 3-hydroxycinnamic acid transport via proton symport, reversible, no gene assigned.

Butanoate metabolism
- CO2 + H2O <-> H+ + Bicarbonate in the cytosol. HCO3 equilibration reaction (EC 4.2.1.1), encoded by NP_215800.1 or NP_217790.1 or NP_218105.1 (can also be spontaneous).

Glycine, serine, alanine, and threonine metabolism
- L-Homoserine + NAD+ <-> L-Aspartate 4-semialdehyde + H+ + NADH in the cytosol. HSDx (EC 1.1.1.3), encoded by NP_215810.1.

Channel-type facilitator
- Potassium [cytosol] + H+ [extracellular space] -> H+ [cytosol] + Potassium [extracellular space]. Potassium transport out via proton antiport, encoded by YP_177949.1.
- Nitrite [cytosol] -> Nitrite [extracellular space]. Nitrite transport, extracellular, encoded by NP_214775.1 or NP_214781.1 or (NP_216253.1 and NP_216845.1).

Fructose and mannose metabolism
- GTP + H+ + D-Mannose 1-phosphate -> GDP-D-mannose + Diphosphate in the cytosol. Mannose 1 phosphate guanylyltransferase (EC 2.7.7.13), encoded by YP_177951.1.
- NAD+ + D-Sorbitol -> D-Fructose + H+ + NADH in the cytosol. D sorbitol dehydrogenase  D fructose producing (EC 1.1.1.15), encoded by NP_216046.1.

Inositol phosphate metabolism
- D-Glucose 6-phosphate -> 1D-myo-Inositol 1-phosphate in the cytosol. Myo Inositol 1 phosphate synthase (EC 5.5.1.4), encoded by NP_214560.1.

1 2 Propanediol Catabolism
- CoA + NAD+ + Propanal <-> H+ + NADH + Propanoyl-CoA in the cytosol. Methylmalonate-semialdehyde dehydrogenase (propanol) (EC 1.2.1.87), encoded by NP_215267.1.

Inositol Metabolism
- CoA + Malonate semialdehyde + NAD+ -> Acetyl-CoA + CO2 + NADH in the cytosol. Methylmalonate-semialdehyde dehydrogenase (malonic semialdehyde) (EC 1.2.1.27), encoded by NP_215267.1.

Sugar Metabolism
- Maltoheptaose -> Maltooligosyltrehalose in the cytosol. MOTS, encoded by YP_177820.1.
- H2O + Maltooligosyltrehalose -> Maltopentaose + Trehalose in the cytosol. MOTH, encoded by YP_177819.1.

Membrane bioenergetics
- H+ + NADH + Menaquinone 7 -> NAD+ + Menaquinol 7 in the cytosol. NADH dehydrogenase  Menaquinone 7  no proton, encoded by NP_216328.1.
- 2 H+ [cytosol] + Nitrate [cytosol] + Menaquinol 7 [cytosol] -> H2O [cytosol] + Nitrite [cytosol] + 2 H+ [extracellular space] + Menaquinone 7 [cytosol]. Nitrate reductase, no gene assigned.

NAD Metabolism
- ATP + Deamino-NAD+ + L-Glutamine + H2O -> AMP + L-Glutamate + H+ + NAD+ + Diphosphate in the cytosol. Nicotinate-mononucleotide adenylyltransferase (EC 6.3.5.1), encoded by NP_216954.2.
- H2O + NMN -> Phosphate + N Ribosylnicotinamide C11H15N2O5 in the cytosol. Nicotinamide ribonucleotide phosphohydrolase (EC 3.1.3.5), no gene assigned.

Nicotinate and nicotinamide metabolism
- H+ + Nicotinate + 5-Phospho-alpha-D-ribose 1-diphosphate -> Nicotinate D-ribonucleotide + Diphosphate in the cytosol. NAPRTase (EC 2.4.2.11), encoded by NP_215087.1.

Other
- H+ + Ammonia <-> Ammonium in the cytosol. Ammomnium proton dissociation, spontaneous (no gene).

Biomass and maintenance functions
- ATP + H2O -> ADP + H+ + Phosphate in the cytosol. Nucleoside-triphosphatase (ATP) (EC 3.6.4.9), encoded by NP_214864.1 or NP_214949.1 or NP_217745.1.
- ATP + H2O -> ADP + H+ + Phosphate in the cytosol. ATP maintenance requirement (EC 3.6.1.15, 3.6.1.3, 3.6.1.5), spontaneous (no gene).

Nitrite metabolism
- Nitrate + Reduced thioredoxin -> H2O + Nitrite + Oxidized thioredoxin in the cytosol. NTRARz, encoded by NP_216944.1.

Central Metabolism
- Acetoacetate + Succinyl-CoA -> Acetoacetyl-CoA + Succinate in the cytosol. 3-oxoacid CoA-transferase (Succinyl-CoA: acetoacetate) (EC 2.8.3.5), encoded by NP_217019.1 and NP_217020.1.
- ATP + Phosphate + Pyruvate -> AMP + H+ + Phosphoenolpyruvate + Diphosphate in the cytosol. Pyruvate,phosphate dikinase. (EC 2.7.9.1), encoded by NP_215643.1.

Glutathione metabolism
- ATP + 2 H2O + 5-Oxoproline -> ADP + L-Glutamate + H+ + Phosphate in the cytosol. 5-Oxoproline amidohydrolase (ATP-hydrolysing) (ir) (EC 3.5.2.9), encoded by NP_214780.1.

Gluconeogenesis
- H+ + Pyruvate + Lipoamide -> CO2 + S-Acetyldihydrolipoamide in the cytosol. Pyruvate dehydrogenase (lipoamide) (EC 1.2.4.1), encoded by NP_214976.1 or NP_215358.1 or (NP_217012.1 and NP_217013.1).
- CoA + S-Acetyldihydrolipoamide <-> Acetyl-CoA + Dihydrolipoamide in the cytosol. Pyruvate dehydrogenase (dihydrolipoamide) reversible (EC 2.3.1.12), encoded by NP_217011.1.

Phenylalanine metabolism
- H+ + L-Phenylalanine -> CO2 + Phenethylamine in the cytosol. L-Phenylalanine carboxy-lyase (EC 4.1.1.53), encoded by YP_177889.1.
- H2O + O2 + Phenethylamine -> Hydrogen peroxide + Ammonium + Phenylacetaldehyde in the cytosol. Phenethylamine oxidase (EC 1.4.3.6), no gene assigned.

Respiration
- ATP + Diphosphate -> ADP + Inorganic triphosphate in the cytosol. Polyphosphate kinase, encoded by NP_217500.1 or NP_217749.1.
- ATP + Phosphate -> ADP + Diphosphate in the cytosol. Polyphosphate kinase, encoded by NP_217749.1.

CoA Biosynthesis
- D-4'-Phosphopantothenate + ATP + L-Cysteine -> N-((R)-4-Phosphopantothenoyl)-L-cysteine + AMP + H+ + Diphosphate in the cytosol. 4'-Phosphopantothenate:L-cysteine ligase (EC 6.3.2.5), encoded by NP_215907.1.

Vitamin B6 metabolism
- O2 + Pyridoxine -> Hydrogen peroxide + Pyridoxal in the cytosol. Pyridoxine oxidase (EC 1.4.3.5), encoded by NP_217123.1.

Pyridoxine Metabolism
- 2 Hydrogen peroxide + Pyridoxamine -> 2 H2O + Ammonium + 0.5 O2 + Pyridoxal in the cytosol. Pyridoxal oxidase (EC 1.4.3.5), encoded by NP_217123.1.

Amino acids and related molecules
- H2O + S-Ribosyl-L-homocysteine -> L-Homocysteine + D-Ribose in the cytosol. 5 deoxyribos 5 ylhomocysteinase (EC 4.4.1.21), no gene assigned.

Nucleotides
- ATP + H+ + Sulfate -> Adenosine 5'-phosphosulfate + Diphosphate in the cytosol. Sulfate adenylyltransferase (EC 2.7.7.4), encoded by NP_215801.1 and NP_215802.1.

Secondary transporters
- H+ [extracellular space] + D-Sorbitol [extracellular space] -> H+ [cytosol] + D-Sorbitol [cytosol]. D sorbitol transport in via proton symport, no gene assigned.

Cofactor Metabolism
- Isochorismate + Succinic semialdehyde -> 2-Succinyl-6-hydroxy-2,4-cyclohexadiene-1-carboxylate + Pyruvate in the cytosol. SHCHCS, encoded by NP_215069.1.
- Fe2+ + Sirohydrochlorin 2 -> 2 H+ + Siroheme in the cytosol. SHCHF2, encoded by NP_215025.2.

Energy Metabolism
- FADH2 + Ubiquinone -> FAD + Ubiquinol in the cytosol. Succinate dehydrogenase cytochrome b, encoded by NP_217876.1.

Cofactor and Prosthetic Group Metabolism
- Hydrogen peroxide + Reduced thioredoxin -> 2 H2O + Oxidized thioredoxin in the cytosol. Hydrogen peroxide reductase (thioredoxin) (EC 1.11.1.16), encoded by (NP_217037.1 and NP_218431.1) or (NP_217037.1 and YP_177815.1).

Tryptophan metabolism
- 2-Oxoglutarate + L-Tryptophan <-> L-Glutamate + Indolepyruvate in the cytosol. Tryptophan transaminase (EC 2.6.1.27), encoded by NP_215799.1.

UREA CYCLE
- 2 H+ + H2O + Urea -> CO2 + 2 Ammonium in the cytosol. Urease (EC 3.5.1.5), encoded by NP_216364.1 and NP_216365.1 and NP_216366.1.

Xylan Metabolism
- 2 H2O + Xylotriose <-> 3 D-Xylose in the cytosol. Exo-xylosidase, encoded by NP_214700.1.